Citrate cycle (TCA cycle) in Agathobacter rectalis ATCC 33656
Subsystem of . (ModelSEED/MicrobiomeNotebooks), a genome-scale metabolic model of Agathobacter rectalis ATCC 33656. It holds 8 reactions and 9 genes.
The model file names no subsystems; reactions are grouped by the subsystem or pathway that their identifiers have in BiGG, VMH, KEGG or MetaCyc, so a group may be only a fragment of its pathway.

1. Pyruvate:carbon-dioxide ligase (ADP-forming) (rxn00250_c0), EC 6.4.1.1
   ATP + Pyruvate + H2CO3 ⇌ ADP + Phosphate + Oxaloacetate + H+  (cytosol)
   Genes: PDNKFB_04345

2. acetyl-CoA:oxaloacetate C-acetyltransferase (thioester-hydrolysing) (rxn00256_c0), EC 2.3.3.1, 2.3.3.16, 2.3.3.3
   H2O + Acetyl-CoA + Oxaloacetate → CoA + H+ + Citrate  (cytosol)
   Genes: PDNKFB_06400 or PDNKFB_12730

3. citrate hydro-lyase (cis-aconitate-forming) (rxn00974_c0), EC 4.2.1.3, 4.2.1.4
   Citrate ⇌ H2O + cis-Aconitate  (cytosol)
   Genes: PDNKFB_11665

4. isocitrate hydro-lyase (cis-aconitate-forming) (rxn01388_c0), EC 4.2.1.3
   Isocitrate ⇌ H2O + cis-Aconitate  (cytosol)
   Genes: PDNKFB_11665

5. (S)-malate hydro-lyase (fumarate-forming) (rxn00799_c0), EC 4.2.1.2
   L-Malate ⇌ H2O + Fumarate  (cytosol)
   Genes: PDNKFB_11740 or PDNKFB_14485 or PDNKFB_11745 or PDNKFB_14480

6. Isocitrate:NADP+ oxidoreductase (decarboxylating) (rxn01387_c0), EC 1.1.1.42
   NADP + Isocitrate ⇌ NADPH + H+ + Oxalosuccinate  (cytosol)
   Genes: PDNKFB_02720

7. oxalosuccinate carboxy-lyase (2-oxoglutarate-forming) (rxn00199_c0), EC 1.1.1.42, 4.1.1.-
   H+ + Oxalosuccinate → CO2 + 2-Oxoglutarate  (cytosol)
   Genes: PDNKFB_02720

8. Succinate:CoA ligase (IDP-forming) (rxn00520_c0), EC 6.2.1.4
   CoA + Succinate + ITP → Phosphate + Succinyl-CoA + IDP  (cytosol)